Lactobacillus delbrueckii subsp. bulgaricus ATCC BAA-365 (opencobra/cobratoolbox): genome-scale metabolic model of Lactobacillus delbrueckii subsp. bulgaricus
File Lactobacillus_delbrueckii_subsp_bulgaricus_ATCC_BAA_365.mat in the GitHub repository opencobra/cobratoolbox.

The model has 823 reactions, 784 metabolites and 474 genes. Metabolites by compartment: cytosol 687, extracellular space 97.

Subsystems (reactions, genes):
- Fatty acid synthesis: 106, 6
- Exchange/demand reaction: 103, 117
- Transport, extracellular: 99, 66
- Glycerophospholipid metabolism: 83, 13
- Nucleotide interconversion: 64, 29
- Cell wall biosynthesis: 61, 22
- Glycolysis/gluconeogenesis: 24, 23
- Methionine and cysteine metabolism: 20, 20
- Folate metabolism: 20, 10
- Peptide metabolism: 18, 2
- Pyrimidine synthesis: 15, 28
- Pyruvate metabolism: 13, 12
- Pentose phosphate pathway: 12, 13
- Purine synthesis: 11, 12
- Glycine, serine, alanine, and threonine metabolism: 11, 11
- Aminosugar metabolism: 10, 9
- Pyrimidine catabolism: 10, 5
- NAD metabolism: 9, 6
- Purine catabolism: 8, 8
- Fatty acid oxidation: 8, 4
- Lysine metabolism: 8, 5
- CoA synthesis: 7, 5
- Alanine and aspartate metabolism: 7, 11
- Terpenoid backbone biosynthesis: 7, 1
- Vitamin B6 metabolism: 6, 3
- Starch and sucrose metabolism: 5, 2
- Squalene and cholesterol synthesis: 5, 5
- Galactose metabolism: 5, 3
- Valine, leucine, and isoleucine metabolism: 5, 3
- Nucleotide salvage pathway: 4, 4
- Fructose and mannose metabolism: 4, 4
- Vitamin B2 metabolism: 4, 5
- Vitamin B12 metabolism: 3, 1
- Cholesterol metabolism: 3, 0
- Citric acid cycle: 3, 3
- Lipopolysaccharide biosynthesis: 3, 3
- Phenylalanine metabolism: 3, 2
- Pentose and glucuronate interconversions: 2, 2
- Reactions with no subsystem: 2, 8
- Biotin metabolism: 2, 3
- Bile acid metabolism: 2, 0
- Arginine and proline metabolism: 2, 2
- Nucleotide sugar metabolism: 2, 2
- Urea cycle: 2, 2
- Glutamate metabolism: 2, 2
- Propanoate metabolism: 2, 2
- Others: 2, 1
- Thiamine metabolism: 2, 5
- Benzoate degradation: 1, 1
- Tropane, piperidine and pyridine alkaloid biosynthesis: 1, 0
- Tryptophan metabolism: 1, 1
- Glutathione metabolism: 1, 2
- Nitrogen metabolism: 1, 0
- tRNA Charging: 1, 1
- Tetrahydrobiopterin metabolism: 1, 1
- Miscellaneous: 1, 1
- Glyoxylate and dicarboxylate metabolism: 1, 1
- Oxidative phosphorylation: 1, 1
- ROS detoxification: 1, 1
- Sulfur metabolism: 1, 2
- Tyrosine metabolism: 1, 1
- Unassigned: 1, 1

Biomass reaction biomass525: 0.0078094 acyl carrier protein + 0.092476 Peptidoglycan polymer (n subunits) + 0.50006 L-alanine + 0.0078094 S-Adenosyl-L-methionine + 0.28827 L-argininium(1+) + 0.23468 L-asparagine + 0.23468 L-aspartate(1-) + 40.1701 ATP + 0.0078094 calcium(2+) + 0.0078094 Chloride + 0.0078094 Coenzyme A + 0.0078094 Co2+ + 0.12988 CTP + 0.0078094 Cu2+ + 0.08898 L-cysteine + 0.011747 dATP + 0.011747 dCTP + 0.011747 dGTP + DNA replication + 0.011747 dTTP + 0.0078094 Flavin adenine dinucleotide oxidized + 0.0078094 Fe2+ + 0.0078094 Fe3+ + 0.25601 L-glutamine + 0.25601 L-glutamate(1-) + 0.5958 Glycine + 0.2091 GTP + 34.7965 Water + 0.092623 L-histidine + 0.28255 L-isoleucine + 0.0078094 potassium + 0.43866 L-leucine + 0.33355 L-lysinium(1+) + 0.14934 L-methionine + 0.0078094 magnesium + 0.0078094 Mn2+ + 0.0078094 Nicotinamide adenine dinucleotide + 0.0078094 Nicotinamide adenine dinucleotide phosphate + 0.18056 L-phenylalanine + 0.21543 L-proline + Protein biosynthesis + 0.0078094 Pyridoxal 5-phosphate + 0.0078094 Riboflavin + RNA transcription + 0.2097 L-serine + 0.0078094 sulfate + 0.24665 L-threonine + 0.055157 L-tryptophan + 0.13425 L-tyrosine + 0.092476 Undecaprenyl diphosphate + 0.14027 UTP + 0.4116 L-valine + 0.0078094 Zinc => 0.092476 Peptidoglycan polymer (n-1 subunits) + 40 ADP + 0.0078094 apoprotein + Produced biomass + 40 proton + 39.9922 hydrogenphosphate + 0.6024 Diphosphate